Propanoate metabolism - Alteromonas australica DE170
KEGG pathway aaus00640
Organism: Alteromonas australica DE170 (Prokaryotes > Bacteria > other Gammaproteobacteria > Alteromonas)
Genes are placed on KEGG's reference pathway by orthology. The organism may not use every step.
Class: Metabolism > Carbohydrate metabolism

Reactions:
  Propenoyl-CoA <=> 3-Hydroxypropionyl-CoA. 3-Hydroxypropionyl-CoA <=> Propenoyl-CoA + H2O (R03045, EC 4.2.1.17). Catalysed by 3-hydroxyacyl-CoA dehydrogenase / enoyl-CoA hydratase / 3-hydroxybutyryl-CoA epimerase: fadJ (EP12_06325); 3-hydroxyacyl-CoA dehydrogenase / enoyl-CoA hydratase / 3-hydroxybutyryl-CoA epimerase / enoyl-CoA isomerase: fadB (EP12_02960).
  3-Oxopropanoate => Acetyl-CoA. 3-Oxopropanoate + CoA + NAD+ <=> Acetyl-CoA + CO2 + NADH + H+ (R00705, EC 1.2.1.18, 1.2.1.27). Catalysed by malonate-semialdehyde dehydrogenase (acetylating) / methylmalonate-semialdehyde dehydrogenase: EP12_09870, EP12_00585.
  3-Oxopropanoate => Acetyl-CoA. 3-Oxopropanoate + CoA + NADP+ <=> Acetyl-CoA + CO2 + NADPH + H+ (R00706, EC 1.2.1.18). Catalysed by malonate-semialdehyde dehydrogenase (acetylating) / methylmalonate-semialdehyde dehydrogenase: EP12_09870, EP12_00585.
  Oxaloacetate + Propanoyl-CoA <=> 2-Methylcitrate. 2-Methylcitrate + CoA <=> Propanoyl-CoA + Oxaloacetate + H2O (R00931, EC 2.3.3.5). Catalysed by 2-methylcitrate synthase: EP12_15475.
  2-Methyl-trans-aconitate <=> (Z)-But-2-ene-1,2,3-tricarboxylate (R11264, EC 5.3.3.-). Catalysed by 2-methylaconitate isomerase: EP12_15485.
  (Z)-But-2-ene-1,2,3-tricarboxylate <=> (2S,3R)-3-Hydroxybutane-1,2,3-tricarboxylate. (2S,3R)-3-Hydroxybutane-1,2,3-tricarboxylate <=> (Z)-But-2-ene-1,2,3-tricarboxylate + H2O (R04425, EC 4.2.1.99). Catalysed by aconitate hydratase 2 / 2-methylisocitrate dehydratase: EP12_03700, EP12_03715.
  (2S,3R)-3-Hydroxybutane-1,2,3-tricarboxylate <=> Succinate. (2S,3R)-3-Hydroxybutane-1,2,3-tricarboxylate <=> Pyruvate + Succinate (R00409, EC 4.1.3.30). Catalysed by methylisocitrate lyase: prpB (EP12_15470).
  Propanoyl-CoA <=> Propionyladenylate. Propionyladenylate + CoA <=> AMP + Propanoyl-CoA (R00926, EC 6.2.1.1). Catalysed by acetyl-CoA synthetase: EP12_17115.
  Propionyladenylate <=> Propanoate. ATP + Propanoate <=> Diphosphate + Propionyladenylate (R01354, EC 6.2.1.1). Catalysed by acetyl-CoA synthetase: EP12_17115.
  Thiamin diphosphate + 2-Oxobutanoate => 2-(alpha-Hydroxypropyl)thiamine diphosphate. 2-Oxobutanoate + Thiamin diphosphate <=> 2-(alpha-Hydroxypropyl)thiamine diphosphate + CO2 (R10996, EC 1.2.4.4). Catalysed by 2-oxoisovalerate dehydrogenase E1 component subunit alpha: EP12_10195; 2-oxoisovalerate dehydrogenase E1 component subunit beta: EP12_10200.
  2-(alpha-Hydroxypropyl)thiamine diphosphate + Enzyme N6-(lipoyl)lysine <=> Enzyme N6-(S-propyldihydrolipoyl)lysine + Thiamin diphosphate (R10997, EC 1.2.4.4). Catalysed by 2-oxoisovalerate dehydrogenase E1 component subunit alpha: EP12_10195; 2-oxoisovalerate dehydrogenase E1 component subunit beta: EP12_10200.
  Enzyme N6-(S-propyldihydrolipoyl)lysine => Enzyme N6-(dihydrolipoyl)lysine + Propanoyl-CoA. Propanoyl-CoA + Enzyme N6-(dihydrolipoyl)lysine <=> CoA + Enzyme N6-(S-propyldihydrolipoyl)lysine (R10998, EC 2.3.1.168). Catalysed by 2-oxoisovalerate dehydrogenase E2 component (dihydrolipoyl transacylase): EP12_10205.
  Enzyme N6-(dihydrolipoyl)lysine => Enzyme N6-(lipoyl)lysine. Enzyme N6-(dihydrolipoyl)lysine + NAD+ <=> Enzyme N6-(lipoyl)lysine + NADH + H+ (R07618, EC 1.8.1.4). Catalysed by dihydrolipoyl dehydrogenase: EP12_14860.
  Propanoate <=> Propanoyl phosphate. ATP + Propanoate <=> ADP + Propanoyl phosphate (R01353, EC 2.7.2.1). Catalysed by acetate kinase: EP12_07575.
  3-Oxopropanoate <=> beta-Alanine. L-Alanine + 3-Oxopropanoate <=> Pyruvate + beta-Alanine (R00907, EC 2.6.1.18). Catalysed by beta-alanine--pyruvate transaminase: EP12_00580.
  Acetyl-CoA => Malonyl-CoA. ATP + Acetyl-CoA + HCO3- <=> ADP + Orthophosphate + Malonyl-CoA (R00742, EC 6.4.1.2). Catalysed by acetyl-CoA carboxylase, biotin carboxylase subunit: EP12_19220; acetyl-CoA carboxylase carboxyl transferase subunit alpha: EP12_04905; acetyl-CoA carboxylase carboxyl transferase subunit beta: EP12_12605; acetyl-CoA carboxylase biotin carboxyl carrier protein: EP12_19215.
  (S)-Methylmalonate semialdehyde => Propanoyl-CoA. (S)-Methylmalonate semialdehyde + CoA + NAD+ <=> Propanoyl-CoA + CO2 + NADH + H+ (R00935, EC 1.2.1.27). Catalysed by malonate-semialdehyde dehydrogenase (acetylating) / methylmalonate-semialdehyde dehydrogenase: EP12_09870, EP12_00585.
  Succinate <=> Succinyl-CoA. ATP + Succinate + CoA <=> ADP + Orthophosphate + Succinyl-CoA (R00405, EC 6.2.1.5). Catalysed by succinyl-CoA synthetase alpha subunit: EP12_09745; succinyl-CoA synthetase beta subunit: sucC (EP12_09740).
  Glycerone phosphate => Methylglyoxal. Glycerone phosphate <=> Methylglyoxal + Orthophosphate (R01016, EC 4.2.3.3). Catalysed by methylglyoxal synthase: EP12_02450.
  Methylglyoxal => Hydroxyacetone. Methylglyoxal + NADPH + H+ <=> Hydroxyacetone + NADP+ (R02528, EC 1.1.1.-). Catalysed by NADP-dependent alcohol dehydrogenase: EP12_04100.
